AGORA2 Streptococcus sanguinis SK160: Arginine and proline metabolism
Organism: Streptococcus sanguinis SK160
20 reactions and 26 genes.

1. 5-deoxyadenosine nuclosidase
   5-Deoxyadenosine + H2O -> 5-deoxyribose + Adenine  (cytosol)

2. acetylglutamate kinase, EC 2.7.2.8
   N-acetyl-L-glutamate(2-) + ATP -> N-acetyl-L-gamma-glutamyl phosphate(3-) + ADP  (cytosol)
   Genes: 888812.3.1219_19_1.peg

3. acetylornithine transaminase, EC 2.6.1.11
   N(2)-acetyl-L-ornithine + 2-Oxoglutarate <-> 2-acetamido-5-oxopentanoate + L-glutamate  (cytosol)
   Genes: 888812.3.1218_7.peg

4. glutamate 5-kinase, EC 2.7.2.11
   ATP + L-glutamate -> ADP + L-Glutamate 5-phosphate  (cytosol)
   Genes: 888812.3.1533.peg

5. Glutamate-5-semialdehyde dehydrogenase, reversible, EC 1.2.1.41
   L-Glutamate 5-phosphate + H+ + NADPH <-> L-Glutamate 5-semialdehyde + NADP+ + phosphate  (cytosol)
   Genes: 888812.3.1534.peg

6. Adenosylmethionine Decarboxylase, EC 4.1.1.50
   S-Adenosyl-L-methionine + H+ -> S-Adenosylmethioninamine + CO2  (cytosol)

7. L-Arginine:glycine amidinotransferase
   4-Aminobutanoate + L-arginine <-> 4-Guanidinobutanoate + Ornithine  (cytosol)
   Genes: HMPREF9384_RS07035 or HMPREF9384_RS09550 or WP_032908308.1

8. ornithine transaminase, EC 2.6.1.13
   2-Oxoglutarate + Ornithine -> L-Glutamate 5-semialdehyde + L-glutamate  (cytosol)

9. Arginine deiminase, EC 3.5.3.6
   L-arginine + H2O -> L-citrulline + Ammonium  (cytosol)
   Genes: (HMPREF9384_RS05190 or WP_002912023.1) or (HMPREF9384_RS05190 or WP_002912023.1)

10. Carbamate kinase, EC 2.7.2.2
   ATP + CO2 + Ammonium <-> ADP + Carbamoyl phosphate + 2 H+  (cytosol)
   Genes: HMPREF9384_RS05180 or HMPREF9384_RS05165 or WP_032913371.1

11. N-acetylornithine carbamoyltransferase, EC 2.1.3.9
   N(2)-acetyl-L-ornithine + Carbamoyl phosphate -> N-Acetyl-L-citrulline + phosphate  (cytosol)
   Genes: HMPREF9384_RS07150 or WP_002911641.1

12. L-Erythro-4-Hydroxyglutamate:2-Oxoglutarate Aminotransferase, EC 2.6.1.1
   2-Oxoglutarate + erythro-4-hydroxy-L-glutamate(1-) -> 4-hydroxy-2-oxoglutarate(2-) + L-glutamate  (cytosol)
   Genes: WP_002912694.1 or HMPREF9384_RS02195 or HMPREF9384_RS05170 or WP_002911562.1

13. gamma-glutamyl-gamma aminobutyric acid dehydrogenase, EC 1.2.1.-
   gamma-glutamyl-gamma-butyraldehyde + H2O + NADP+ <-> gamma-glutamyl-gamma aminobutyric acid + 2 H+ + NADPH  (cytosol)
   Genes: DQM63_RS05785 or HMPREF9384_RS02990

14. Gamma-glutamyl-gamma aminobutyric acid dehydrogenase, NAD, EC 1.2.1.-
   gamma-glutamyl-gamma-butyraldehyde + H2O + NAD+ <-> gamma-glutamyl-gamma aminobutyric acid + 2 H+ + NADH  (cytosol)
   Genes: DQM63_RS05785 or HMPREF9384_RS02990

15. methylthioadenosine nucleosidase, EC 3.2.2.16
   5-Methylthioadenosine + H2O -> 5-Methylthio-D-ribose + Adenine  (cytosol)
   Genes: HMPREF9384_RS00985 and HMPREF9384_RS00985

16. L-ProlineNADP+ 5-oxidoreductase, EC 1.5.1.2
   NADP+ + L-proline <-> 1-Pyrroline-5-carboxylate + 2 H+ + NADPH  (cytosol)
   Genes: HMPREF9384_RS03535 or WP_002912347.1

17. L-ProlineNAD+ 5-Oxidoreductase, EC 1.5.1.2, 1.5.99.8
   NAD+ + L-proline -> 1-Pyrroline-5-carboxylate + 2 H+ + NADH  (cytosol)
   Genes: HMPREF9384_RS03535 or WP_002912347.1

18. Spermidine:putrescine 4-aminobutyltransferase
   Putrescine + Spermidine <-> trimethylenediaminium + Homospermidine  (cytosol)
   Genes: WP_002913155.1 or WP_002913105.1 or HMPREF9384_RS00505

19. Putrescine:putrescine 4-aminobutyltransferase (ammonia-forming)
   2 Putrescine <-> Homospermidine + Ammonium  (cytosol)
   Genes: WP_002913105.1 or WP_002913155.1 or HMPREF9384_RS00505

20. Succinylarginine dihydrolase, EC 2.6.1.69
   2 H2O + 2 H+ + N2-Succinyl-L-arginine -> CO2 + 2 Ammonium + N2-Succinyl-L-ornithine  (cytosol)
   Genes: WP_002912023.1 or HMPREF9384_RS05190

Genes: 888812.3.1219_19_1.peg, HMPREF9384_RS07150, WP_002911641.1, 888812.3.1218_7.peg, HMPREF9384_RS07035, HMPREF9384_RS09550, WP_032908308.1, HMPREF9384_RS05190, WP_002912023.1, HMPREF9384_RS05180, HMPREF9384_RS05165, WP_032913371.1, WP_002912694.1, HMPREF9384_RS02195, HMPREF9384_RS05170, WP_002911562.1, 888812.3.1534.peg, DQM63_RS05785, HMPREF9384_RS02990, 888812.3.1533.peg, HMPREF9384_RS00985, HMPREF9384_RS03535, WP_002912347.1, WP_002913155.1, WP_002913105.1, HMPREF9384_RS00505